A KEGG organism pathway
Organism: Azospirillum sp. TSH58 (Prokaryotes > Bacteria > Alphaproteobacteria > Azospirillum)
The steps and any description are KEGG's general ones. This genome's genes are matched to them by orthology.
Only part of this genome's gene assignments is listed here.

Reactions:
* 3-[(3aS,4S,5R,7aS)-5-Hydroxy-7a-methyl-1-oxooctahydro-1H-inden-4-yl]-3-oxopropanoyl-CoA => Acetyl-CoA + (3aS,4S,5R,7aS)-5-Hydroxy-7a-methyl-1-oxooctahydro-1H-indene-4-carboxyl-CoA. 3-[(3aS,4S,5R,7aS)-5-Hydroxy-7a-methyl-1-oxooctahydro-1H-inden-4-yl]-3-oxopropanoyl-CoA + CoA <=> (3aS,4S,5R,7aS)-5-Hydroxy-7a-methyl-1-oxooctahydro-1H-indene-4-carboxyl-CoA + Acetyl-CoA (R13479, EC 2.3.1.16). Catalysed by acetyl-CoA acyltransferase: TSH58p_27900.
* 9-Carboxy-6-methyl-3,7-dioxononanoyl-CoA => Acetyl-CoA + 7-Carboxy-4-methyl-5-oxoheptanoyl-CoA. 9-Carboxy-6-methyl-3,7-dioxononanoyl-CoA + CoA <=> 7-Carboxy-4-methyl-5-oxoheptanoyl-CoA + Acetyl-CoA (R13483, EC 2.3.1.16). Catalysed by acetyl-CoA acyltransferase: TSH58p_27900.
* (25R)-3-Oxocholest-4-en-26-oyl-CoA <=> (25S)-3-Oxocholest-4-en-26-oyl-CoA (R13462, EC 5.1.99.4). Catalysed by alpha-methylacyl-CoA racemase: TSH58p_08060.
* 3,24-Dioxocholest-4-en-26-oyl-CoA => Propanoyl-CoA + 3-Oxochol-4-en-24-oyl-CoA. 3,24-Dioxocholest-4-en-26-oyl-CoA + CoA <=> 3-Oxochol-4-en-24-oyl-CoA + Propanoyl-CoA (R13467, EC 2.3.1.16). Catalysed by acetyl-CoA acyltransferase: TSH58p_27900.
* 3,22-Dioxochol-4-en-24-oyl-CoA => Acetyl-CoA + 3-Oxopregnene-20-carboxyl-CoA. 3,22-Dioxochol-4-en-24-oyl-CoA + CoA <=> 3-Oxopregnene-20-carboxyl-CoA + Acetyl-CoA (R13471, EC 2.3.1.16). Catalysed by acetyl-CoA acyltransferase: TSH58p_27900.

This pathway is Steroid degradation - Azospirillum sp. TSH58.
KEGG pathway azt00984
Class: Metabolism > Xenobiotics biodegradation and metabolism
